Path2Models BMID000000141140: Monoterpenoid biosynthesis
Organism: Burkholderia rhizoxinica (strain DSM 19002 / CIP 109453 / HKI 454)
3 reactions and 1 gene.
The model assigns no subsystems; reactions are grouped by the KEGG pathway of their KEGG reaction, so a group may be only a fragment of its pathway. Arrows are two-way because the pipeline did not curate directions.

1. (-)-trans-Carveol:NADP+ oxidoreductase (MNXR6901_i), EC 1.1.1.243
   H(+) + (-)-carvone + NADPH <-> (-)-trans-carveol + NADP(+)  (intracellular)
   Genes: MetaCyc_GJIB_3182_MONOMER

2. geranyl-diphosphate diphosphate-lyase [(3S)-linalool-forming] (MNXR57240_i), EC 4.2.3.-, 4.2.3.25
   Geranyl diphosphate + H2O <-> diphosphate(3-) + (S)-linalool  (intracellular)

3. geranyl-diphosphate diphosphate-lyase [(3R)-linalool-forming] (MNXR57241_i), EC 4.2.3.26
   Geranyl diphosphate + H2O <-> diphosphate(3-) + (R)-linalool  (intracellular)